Methylglyoxal Metabolism in an organism or community that the file does not name
Subsystem of NT5020 (franciscozorrilla/melanie_screen_GEMs), a genome-scale metabolic model of an organism or community that the file does not name. It holds 4 reactions and 3 genes.
The model file names no subsystems; reactions are grouped by the subsystem or pathway that their identifiers have in BiGG, VMH, KEGG or MetaCyc, so a group may be only a fragment of its pathway.

- H2O + (R)-S-Lactoylglutathione → Reduced glutathione + H+ + D-Lactate in the cytosol. Hydroxyacylglutathione hydrolase (EC 3.1.2.6), encoded by NC_014371_1_444.
- H+ + D-Lactaldehyde + NADH ⇌ (R)-Propane-1,2-diol + NAD+ in the cytosol. Lacaldehyde reductase (R-propane-1,2-diol forming) (EC 1.1.1.77), no gene assigned.
- Dihydroxyacetone phosphate → Methylglyoxal + Phosphate in the cytosol. Methylglyoxal synthase (EC 4.2.3.3), encoded by NC_014370_1_608 (can also be spontaneous).
- H+ + Methylglyoxal + NADPH → Acetol + NADP+ in the cytosol. Aldose reductase (methylglyoxal) (EC 1.1.1.-), encoded by NC_014370_1_897.

Genes: NC_014370_1_897, NC_014371_1_444, NC_014370_1_608